Fructose and mannose metabolism in Salmonella enterica subsp enterica serovar Enteritidis str CVM 76 3618
Subsystem of AGORA2 Salmonella enterica subsp enterica serovar Enteritidis str CVM 76 3618, a genome-scale metabolic model of Salmonella enterica subsp enterica serovar Enteritidis str CVM 76 3618, version 2.01. It holds 19 reactions and 20 genes.

1. D-Fructose 1-Phosphate D-Glyceraldehyde-3-Phosphate-Lyase, EC 4.1.2.13
   D-Fructose 1-phosphate <=> Dihydroxyacetone phosphate + D-Glyceraldehyde  (cytosol)
   Genes: SEEE3618_RS35700

2. L-fuculose 1-phosphate aldolase, EC 4.1.2.17
   L-Fuculose 1-phosphate <=> Dihydroxyacetone phosphate + (S)-lactaldehyde  (cytosol)
   Genes: SEEE3618_RS35225

3. Rhamnulose-1-phosphate aldolase, EC 4.1.2.19
   L-Rhamnulose 1-phosphate <=> Dihydroxyacetone phosphate + (S)-lactaldehyde  (cytosol)
   Genes: SEEE3618_RS29160

4. L-fucose isomerase, EC 5.3.1.25
   L-fucose <=> L-fuculose  (cytosol)
   Genes: SEEE3618_RS35235

5. L-fuculokinase, EC 2.7.1.51
   ATP + L-fuculose => ADP + L-Fuculose 1-phosphate + H+  (cytosol)
   Genes: SEEE3618_RS35240

6. Hexokinase (D-Mannose:ATP), EC 2.7.1.1, 2.7.1.7
   ATP + D-Mannose => ADP + H+ + D-Mannose 6-phosphate  (cytosol)

7. Mannose-6-Phosphate Isomerase, EC 5.3.1.8
   D-Mannose 6-phosphate <=> D-Fructose 6-phosphate  (cytosol)
   Genes: SEEE3618_RS29290 or SEEE3618_RS41930 or SEEE3618_RS41080 or SEEE3618_RS42040

8. mannitol-1-phosphate 5-dehydrogenase, EC 1.1.1.17
   D-Mannitol 1-phosphate + NAD+ <=> D-Fructose 6-phosphate + H+ + NADH  (cytosol)
   Genes: SEEE3618_RS30880

9. sorbitol-6-phosphate dehydrogenase, EC 1.1.1.140
   NAD+ + D-Sorbitol 6-phosphate <=> D-Fructose 6-phosphate + H+ + NADH  (cytosol)
   Genes: SEEE3618_RS34525

10. Phosphomannomutase, EC 5.4.2.8
   D-Mannose 1-phosphate <=> D-Mannose 6-phosphate  (cytosol)
   Genes: SEEE3618_RS41935 or SEEE3618_RS42045

11. Mannose-1-Phosphate Guanylyltransferase (GDP), EC 2.7.7.22
   GDP + H+ + D-Mannose 1-phosphate => GDP-alpha-D-mannose(2-) + phosphate  (cytosol)
   Genes: SEEE3618_RS42040 or SEEE3618_RS41930

12. GDP-D-Mannose Dehydratase, EC 4.2.1.47
   GDP-alpha-D-mannose(2-) => GDP-4-dehydro-6-deoxy-alpha-D-mannose(2-) + H2O  (cytosol)
   Genes: SEEE3618_RS41910

13. GDP-L-Fucose Synthase, EC 1.1.1.271
   GDP-4-dehydro-6-deoxy-alpha-D-mannose(2-) + H+ + NADPH => GDP-L-fucose(2-) + NADP+  (cytosol)
   Genes: SEEE3618_RS41915

14. Alpha-galactosidase (EC 3.2.1.22)
   H2O + mannotriose (beta-1,4) <=> D-Galactose + Melibiose  (cytosol)
   Genes: SEEE3618_RS38390

15. L-rhamnose isomerase, EC 5.3.1.14
   L-Rhamnose <=> L-Rhamnulose  (cytosol)
   Genes: SEEE3618_RS29165

16. rhamnulokinase, EC 2.7.1.5
   ATP + L-Rhamnulose => ADP + H+ + L-Rhamnulose 1-phosphate  (cytosol)
   Genes: SEEE3618_RS29170

17. D-Sorbitol Dehydrogenase (D-Fructose Producing), EC 1.1.1.14, 1.1.1.15
   NAD+ + D-glucitol => D-Fructose + H+ + NADH  (cytosol)

18. Hexokinase (D-Fructose:ATP), EC 2.7.1.1, 2.7.1.4
   ATP + D-Fructose => ADP + D-Fructose 6-phosphate + H+  (cytosol)
   Genes: SEEE3618_RS29270

19. xylose isomerase, EC 5.3.1.5
   D-glucose <=> D-Fructose  (cytosol)
   Genes: SEEE3618_RS31005